De Novo Triacylglycerol Biosynthesis TG(10:0/a-17:0/a-21:0) (SMP0031995, PW032894)

Organism: Homo sapiens
Category: Metabolite Pathway / Metabolic

Description
A triglyceride (TG, triacylglycerol, TAG, or triacylglyceride) is an ester derived from glycerol and three fatty acids. Triglycerides are the main constituents of body fat in humans and other animals, as well as vegetable fat. They are also present in the blood to enable the bidirectional transference of adipose fat and blood glucose from the liver, and are a major component of human skin oils. (Wikipedia) De novo biosynthesis of triglycerides is also known as the phosphatidic acid pathway, and it is mainly associated with the liver and adipose tissue. All membrane-localized enzymes are coloured dark green in the image. First, dihydroxyacetone phosphate (or glycerone phosphate) from glycolysis is used by the cytosolic enzyme glycerol-3-phosphate dehydrogenase [NAD(+)] to synthesize sn-glycerol 3-phosphate. Second, the mitochondrial outer membrane enzyme glycerol-3-phosphate acyltransferase esterifies an acyl-group to the sn-1 position of sn-glycerol 3-phosphate to form 1-acyl-sn-glycerol 3-phosphate (lysophosphatidic acid or LPA). The next three steps are localized to the endoplasmic reticulum membrane. The enzyme 1-acyl-sn-glycerol-3-phosphate acyltransferase converts LPA into phosphatidic acid (1,2-diacyl-sn-glycerol 3-phosphate) by esterifying an acyl-group to the sn-2 position of the glycerol backbone. Next, magnesium-dependent phosphatidate phosphatase catalyzes the conversion of phosphatidic acid into diacylglycerol. Last, the enzyme diacylglycerol O-acyltransferase synthesizes triacylglycerol from diacylglycerol and a fatty acyl-CoA.

Proteins
Glycerol-3-phosphate acyltransferase 1, mitochondrial (GPAM, Q9HCL2); Glycerol-3-phosphate dehydrogenase [NAD(+)], cytoplasmic (GPD1, P21695); 1-acyl-sn-glycerol-3-phosphate acyltransferase alpha (AGPAT1, Q99943); Diacylglycerol O-acyltransferase 1 (DGAT1, O75907); Phosphatidate phosphatase LPIN1 (LPIN1, Q14693)

Metabolites
Anteisoheneicosanoyl-CoA; Anteisoheptadecanoyl-CoA; Coenzyme A; DG(10:0/a-17:0/0:0); Decanoyl-CoA; Dihydroxyacetone phosphate; Glycerol 3-phosphate; Hydrogen Ion; LPA(10:0/0:0); NAD; NADH; PA(10:0/a-17:0); Phosphate; TG(10:0/a-17:0/a-21:0); Water

Steps
1. NADH + Dihydroxyacetone phosphate + Hydrogen Ion => NAD + Glycerol 3-phosphate; enzyme: Glycerol-3-phosphate dehydrogenase [NAD(+)], cytoplasmic (GPD1)
2. Decanoyl-CoA + Glycerol 3-phosphate => Coenzyme A + LPA(10:0/0:0); enzyme: Glycerol-3-phosphate acyltransferase 1, mitochondrial (GPAM)
3. Anteisoheptadecanoyl-CoA + LPA(10:0/0:0) => Coenzyme A + PA(10:0/a-17:0); enzyme: 1-acyl-sn-glycerol-3-phosphate acyltransferase alpha (AGPAT1)
4. PA(10:0/a-17:0) + Water => DG(10:0/a-17:0/0:0) + Phosphate; enzyme: Phosphatidate phosphatase LPIN1 (LPIN1)
5. Anteisoheneicosanoyl-CoA + DG(10:0/a-17:0/0:0) => Coenzyme A + TG(10:0/a-17:0/a-21:0); enzyme: Diacylglycerol O-acyltransferase 1 (DGAT1)

Linked pathways
Glycolysis via Dihydroxyacetone phosphate

References
PMID 18238778, PMID 21873652, PMID 16214399, PMID 8944226, PMID 24549054, PMID 7772607, PMID 14702039, PMID 17974005